Lactobacillus brevis strain BSO 310 (Tjmoutinho/Lactobacillus): Retinol metabolism
Organism: Levilactobacillus brevis
4 reactions and 6 genes.
The model file names no subsystems; reactions are grouped by the subsystem or pathway that their identifiers have in BiGG, VMH, KEGG or MetaCyc, so a group may be only a fragment of its pathway.

reaction | equation | compartment | EC | gene rule | PMID
rxn01701_c: Palmitoyl-CoA:retinol O-acyltransferase | Palmitoyl-CoA + Retinol ⇌ CoA + Retinol palmitate | cytosol | 2.3.1.76 | 1580__SBML_DOTZSBML_DOT__peg_._1034 | -
rxn06160_c: Acyl-CoA:retinol O-acyltransferase | Retinol + Acyl-CoA ⇌ CoA + H+ + Retinyl ester | cytosol | 2.3.1.76 | 1580__SBML_DOTZSBML_DOT__peg_._1034 | -
rxn01530_c: Retinol:NAD+ oxidoreductase | NAD + Retinol ⇌ NADH + H+ + Retinal | cytosol | 1.1.1.1, 1.1.1.105 | 1580__SBML_DOTZSBML_DOT__peg_._2153 or 1580__SBML_DOTZSBML_DOT__peg_._2154 or 1580__SBML_DOTZSBML_DOT__peg_._2630 or 1580__SBML_DOTZSBML_DOT__peg_._2736 or 1580__SBML_DOTZSBML_DOT__peg_._74 | -
rxn11892_c: Palmitoyl-CoA:retinol O-acyltransferase | Palmitoyl-CoA + 11-cis-Retinol ⇌ CoA + 11-cis-Retinyl palmitate | cytosol | 2.3.1.76 | 1580__SBML_DOTZSBML_DOT__peg_._1034 | -